One subsystem of C_beijerinckii_13821 (DriesClose/Validation-PaRMMoSaHN), a genome-scale metabolic model of an organism or community that the file does not name: 7 reactions and 4 genes.

- 2-Oxoglutarate + L-Aspartate <-> L-Glutamate + Oxaloacetate in the cytosol. L-Aspartate:2-oxoglutarate aminotransferase (EC 2.6.1.1), encoded by EGBHEG_00200 or EGBHEG_09735 or EGBHEG_10665.
- 2-Oxoglutarate + L-Phenylalanine <-> L-Glutamate + Phenylpyruvate in the cytosol. L-Phenylalanine:2-oxoglutarate aminotransferase (EC 2.6.1.1, 2.6.1.57, 2.6.1.27), encoded by EGBHEG_00200 or EGBHEG_09735 or EGBHEG_10665.
- 2-Oxoglutarate + L-Tyrosine <-> L-Glutamate + p-hydroxyphenylpyruvate in the cytosol. L-Tyrosine:2-oxoglutarate aminotransferase (EC 2.6.1.1), encoded by EGBHEG_00200 or EGBHEG_09735 or EGBHEG_10665.
- 2-Oxoglutarate + L-Cysteine <-> L-Glutamate + Mercaptopyruvate in the cytosol. L-Cysteine:2-oxoglutarate aminotransferase (EC 2.6.1.1), encoded by EGBHEG_00200 or EGBHEG_09735 or EGBHEG_10665 or EGBHEG_26590.
- 2-Oxoglutarate + L-Cysteate <-> L-Glutamate + 3-Sulfopyruvate in the cytosol. L-Cysteate:2-oxoglutarate aminotransferase (EC 2.6.1.1), encoded by EGBHEG_00200 or EGBHEG_09735 or EGBHEG_10665.
- 2-Oxoglutarate + 3-Sulfinoalanine <-> L-Glutamate + 3-Sulfinopyruvate in the cytosol. 3-Sulfino-L-alanine:2-oxoglutarate aminotransferase (EC 2.6.1.1), encoded by EGBHEG_00200 or EGBHEG_09735 or EGBHEG_10665.
- 2-Oxoglutarate + (2S,4R)-2-amino-4-hydroxypentanedioate <-> L-Glutamate + (2R)-2-hydroxy-4-oxopentanedioate in the cytosol. L-erythro-4-Hydroxyglutamate:2-oxoglutarate aminotransferase (EC 2.6.1.1), encoded by EGBHEG_00200 or EGBHEG_09735 or EGBHEG_10665.

Genes: EGBHEG_00200, EGBHEG_09735, EGBHEG_10665, EGBHEG_26590

Subsystem: (R)-cysteate degradation